1947196.0 (lanl/friendlyNets), a genome-scale metabolic model of Prevotella sp. UBA6836: subsystems with one or two reactions
The model file names no subsystems; reactions are grouped by the subsystem or pathway that their identifiers have in BiGG, VMH, KEGG or MetaCyc, so a group may be only a fragment of its pathway.

S-adenosyl-L-methionine cycle I
1. S-ribosylhomocysteine lyase, EC 4.4.1.21
   S-Ribosylhomocysteine -> Homocysteine + 4-5-dihydroxy-2-3-pentanedione  (cytosol)
   Genes: MCX4292481.1

superpathway of (Kdo)2-lipid A biosynthesis
1. D-arabinose-5-phosphate aldose-ketose-isomerase, EC 5.3.1.13
   D-Arabinose5-phosphate <-> D-Ribulose5-phosphate  (cytosol)
   Genes: MCX4293021.1

2-deoxy-D-glucose 6-phosphate degradation
1. 2-deoxy-D-gluconate 3-dehydrogenase, EC 1.1.1.125
   2-Deoxy-D-gluconate + NAD <-> 3-Dehydro-2-deoxy-D-gluconate + NADH + H+  (cytosol)
   Genes: MCX4293735.1

Inositol phosphate metabolism
1. 1D-myo-Inositol 1-phosphate phosphohydrolase, EC 3.1.3.25
   Inositol 1-phosphate + H2O -> L-Inositol + Phosphate  (cytosol)
   Genes: MCX4292928.1
2. 1D-myo-Inositol 4-phosphate phosphohydrolase, EC 3.1.3.25
   Inositol 4-phosphate + H2O -> Phosphate + L-Inositol  (cytosol)
   Genes: MCX4292928.1

Phenylalanine metabolism
1. acetaldehyde:NAD+ oxidoreductase (CoA-acetylating), EC 1.2.1.10
   Acetaldehyde + NAD + CoA <-> NADH + Acetyl-CoA + H+  (cytosol)
   Genes: MCX4294102.1
2. L-Phenylalanine:2-oxoglutarate aminotransferase, EC 2.6.1.1, 2.6.1.5, 2.6.1.57
   2-Oxoglutarate + L-Phenylalanine <-> L-Glutamate + Phenylpyruvate  (cytosol)
   Genes: MCX4293272.1 or MCX4292646.1 or MCX4294532.1 or MCX4292646.1 or MCX4293580.1

poly(ribitol phosphate) wall teichoic acid biosynthesis I (B. subtilis)
1. UDP-N-acetyl-D-mannosamine:N-acetyl-beta-D-glucosaminyldiphosphoundecaprenol beta-1,4-N-acetylmannosaminyltransferase, EC 2.4.1.187
   UDP-N-acetyl-D-mannosamine + Undecaprenyl diphospho N-acetyl-glucosamine <-> N-Acetyl-beta-D-mannosaminyl-1,4-N-acetyl-D- glucosaminyldiphosphoundecaprenol + UDP  (cytosol)
   Genes: MCX4294023.1

Glycerophospholipid metabolism
1. sn-Glycerol-3-phosphate:NADP+ 2-oxidoreductase, EC 1.1.1.94
   NADP + Glycerol-3-phosphate <-> NADPH + H+ + Glycerone-phosphate  (cytosol)
   Genes: MCX4293381.1
2. sn-Glycerol-3-phosphate:NAD+ 2-oxidoreductase, EC 1.1.1.8, 1.1.1.94
   NAD + Glycerol-3-phosphate <-> NADH + H+ + Glycerone-phosphate  (cytosol)
   Genes: MCX4293381.1

L-lysine biosynthesis I
1. L-Aspartate-4-semialdehyde hydro-lyase (adding pyruvate and cyclizing), EC 4.2.1.52
   L-Aspartate4-semialdehyde + Pyruvate -> Dihydrodipicolinate + 2 H2O + H+  (cytosol)
   Genes: MCX4293120.1

Carbon fixation in photosynthetic organisms
1. Sedoheptulose 1,7-bisphosphate D-glyceraldehyde-3-phosphate-lyase, EC 4.1.2.-, 4.1.2.13
   Sedoheptulose 1,7-bisphosphate <-> D-Erythrose4-phosphate + Glycerone-phosphate  (cytosol)
   Genes: MCX4293625.1
2. D-Fructose 6-phosphate:D-glyceraldehyde-3-phosphate glycolaldehyde transferase, EC 2.2.1.1
   D-fructose-6-phosphate + Glyceraldehyde3-phosphate <-> D-Xylulose5-phosphate + D-Erythrose4-phosphate  (cytosol)
   Genes: MCX4293173.1

1,3-propanediol biosynthesis (engineered)
1. D-glucose transport in via proton symport
   D-Glucose [extracellular space] + H+ [extracellular space] <-> D-Glucose [cytosol] + H+ [cytosol]
   Genes: MCX4293182.1

Lipoic acid metabolism
1. ATP:lipoate adenylyltransferase, EC 2.7.7.63
   Lipoate + ATP -> Lipoyl-AMP + PPi  (cytosol)
   Genes: MCX4294048.1
2. ATP:lipoate adenylyltransferase, EC 2.7.7.63
   (R)-Lipoic acid + ATP -> PPi + Lipoyl-AMP  (cytosol)
   Genes: MCX4294048.1

superoxide radicals degradation
1. Superoxide:superoxide oxidoreductase, EC 1.15.1.1
   O2 + H2O2 -> 2 O2- + 2 H+  (cytosol)
   Genes: MCX4292640.1

Nitrogen metabolism
1. carbonate hydro-lyase (carbon-dioxide-forming), EC 4.2.1.1
   H+ + H2CO3 <-> H2O + CO2  (cytosol)
   Genes: MCX4294133.1
2. carbamate hydro-lyase, EC 3.5.1.110, 4.2.1.104
   Carbamate + 2 H+ -> CO2 + NH3  (cytosol)

D-Glutamine and D-glutamate metabolism
1. UDP-N-acetylmuramate:L-alanine ligase (ADP-forming), EC 6.3.2.8
   UDP-MurNAc + ATP + L-Alanine -> UDP-N-acetylmuramoyl-L-alanine + ADP + Phosphate + H+  (cytosol)
   Genes: MCX4292818.1
2. UDP-N-acetylmuramoyl-L-alanine:D-glutamate ligase(ADP-forming), EC 6.3.2.9
   D-Glutamate + ATP + UDP-N-acetylmuramoyl-L-alanine -> ADP + Phosphate + H+ + UDP-N-acetylmuramoyl-L-alanyl-D-glutamate  (cytosol)
   Genes: MCX4292813.1

ATP biosynthesis
1. F(1)-ATPase, EC 3.6.3.14, 7.1.2.2
   ADP [cytosol] + Phosphate [cytosol] + 4 H+ [extracellular space] <-> H2O [cytosol] + ATP [cytosol] + 3 H+ [cytosol]
   Genes: MCX4292715.1 or MCX4292716.1 or MCX4292717.1 or (MCX4292714.1 and MCX4292720.1 and MCX4292712.1 and MCX4292719.1 and MCX4292713.1)
2. coupling factors (F0, F1 and CF1), EC 3.6.3.14, 7.1.2.2
   ADP [cytosol] + Phosphate [cytosol] + 4 H+ [extracellular space] -> H2O [cytosol] + ATP [cytosol] + 3 H+ [cytosol]

Tyrosine metabolism
1. 4-fumarylacetoacetate fumarylhydrolase, EC 3.7.1.2
   Acetoacetate + H+ + Fumarate <-> Fumarylacetoacetate + H2O  (cytosol)
   Genes: MCX4294264.1

D-Alanine metabolism
1. alanine racemase, EC 5.1.1.1
   L-Alanine <-> D-Alanine  (cytosol)
   Genes: MCX4292490.1

Butanoate metabolism
1. Acetoacetate:CoA ligase (AMP-forming), EC 6.2.1.16
   ATP + CoA + Acetoacetate -> Acetoacetyl-CoA + PPi + AMP + H+  (cytosol)
   Genes: MCX4294527.1 or MCX4292790.1

Sulfur metabolism
1. adenosine 3',5'-bisphosphate,sulfite:oxidized-thioredoxin oxidoreductase (3'-phosphoadenosine-5'-phosphosulfate -forming), EC 1.8.4.8
   3-phosphoadenylylsulfate + trdrd -> Adenosine 3-5-bisphosphate + H+ + Sulfite + trdox  (cytosol)
   Genes: MCX4294962.1 or MCX4292439.1

enterobacterial common antigen biosynthesis
1. UDP-N-acetyl-D-glucosamine:undecaprenyl-phosphate N-acetyl-D-glucosamine phosphotransferase, EC 2.7.8.33
   UDP-N-acetylglucosamine + Undecaprenylphosphate <-> UMP + Undecaprenyl diphospho N-acetyl-glucosamine  (cytosol)
   Genes: MCX4293159.1

aerobic respiration I (cytochrome c)
1. fumarate reductase complex (i.e. FRD, involved in anaerobic respiration, repressed in aerobic respiration), EC 1.3.5.1, 1.3.99.1
   Succinate + Ubiquinone-8 <-> Fumarate + Ubiquinol-8  (cytosol)
   Genes: MCX4294476.1 or MCX4294475.1

Benzoate degradation
1. 4-Carboxymuconolactone carboxy-lyase, EC 4.1.1.44
   4-Carboxymuconolactone + H+ -> 3-oxoadipate-enol-lactone + CO2  (cytosol)
   Genes: MCX4293135.1

beta-Alanine metabolism
1. L-aspartate 1-carboxy-lyase (beta-alanine-forming), EC 4.1.1.11, 4.1.1.15
   L-Aspartate + H+ -> beta-Alanine + CO2  (cytosol)
   Genes: MCX4292706.1
2. (R)-Pantoate:beta-alanine ligase (AMP-forming), EC 6.3.2.1
   Pantoate + ATP + beta-Alanine -> PPi + AMP + 2 H+ + PAN  (cytosol)
   Genes: MCX4292707.1

long-chain fatty acid activation
1. acyl-coenzyme A ligase, EC 6.2.1.3
   ATP + CoA + ocdca -> PPi + AMP + H+ + strcoa  (cytosol)
   Genes: MCX4294527.1 or MCX4292790.1
2. acyl-coenzyme A ligase, EC 6.2.1.3
   ATP + CoA + Myristic acid -> PPi + AMP + H+ + Myristoyl-CoA  (cytosol)
   Genes: MCX4294527.1 or MCX4292790.1

Glycerolipid metabolism
1. Glycerol:NAD+ oxidoreductase, EC 1.1.1.-, 1.1.1.1, 1.1.1.21
   Glycerol + NAD <-> NADH + H+ + D-Glyceraldehyde  (cytosol)
   Genes: MCX4294102.1

Aminobenzoate degradation
1. 4-Nitrophenyl phosphate phosphohydrolase, EC 3.1.3.1, 3.1.3.2, 3.1.3.41
   4-Nitrophenyl phosphate + H2O -> PNP + Phosphate  (cytosol)
   Genes: MCX4294837.1 or MCX4293322.1

sedoheptulose bisphosphate bypass
1. ATP:Sedoheptulose 7-phosphate 1-phosphotransferase, EC 2.7.1.11
   ATP + Sedoheptulose7-phosphate -> ADP + H+ + Sedoheptulose 1,7-bisphosphate  (cytosol)
   Genes: MCX4292721.1

superpathway of purine nucleotides de novo biosynthesis II
1. glycinamide ribonucleotide transformylase, EC 2.1.2.-
   ATP + Formate + GAR -> ADP + Phosphate + H+ + N-Formyl-GAR  (cytosol)
   Genes: MCX4293833.1

Sphingolipid metabolism
1. Palmitoyl-CoA:L-serine C-palmitoyltransferase (decarboxylating), EC 2.3.1.50
   L-Serine + H+ + Palmitoyl-CoA -> 3-Dehydrosphinganine + CoA + CO2  (cytosol)
   Genes: MCX4293283.1

superpathway of fucose and rhamnose degradation
1. RXN0-5306, EC 5.1.3.-, 5.1.3.32
   alpha-L-Rhamnose <-> beta-L-Rhamnose  (cytosol)
   Genes: MCX4292606.1

thiamine diphosphate biosynthesis I (E. coli)
1. thiamin phosphate synthase, EC 2.5.1.3
   (2R,5Z)-4-methyl-5-[2-(phosphonatooxy)ethylidene]-2,5-dihydro-1,3-thiazole-2-carboxylate + 2 H+ + 4-Amino-2-methyl-5-diphosphomethylpyrimidine -> CO2 + PPi + Thiamine phosphate  (cytosol)
   Genes: MCX4293245.1 or MCX4292563.1

thiazole biosynthesis II (aerobic bacteria)
1. thiazole synthase, EC 2.8.1.10
   C-terminal Gly-Gly residue + 2 H2O + H+ + (2R,5Z)-4-methyl-5-[2-(phosphonatooxy)ethylidene]-2,5-dihydro-1,3-thiazole-2-carboxylate -> Iminoglycine + C-terminal Gly-NH-CH(2)-C(O)SH residue + 1-deoxy-D-xylulose5-phosphate  (cytosol)
   Genes: MCX4292559.1

thiazole biosynthesis I (facultative anaerobic bacteria)
1. rxn42709_c0, EC 4.1.99.19
   NADPH + S-Adenosyl-L-methionine + L-Tyrosine <-> p-Cresol + NADP + L-Methionine + 5'-Deoxyadenosine + Iminoglycine  (cytosol)
   Genes: MCX4292561.1

pyruvate fermentation to acetate and lactate I
1. pyruvate:NAD+ 2-oxidoreductase (CoA-acetylating), EC 1.2.1.-, 1.2.1.M10, 1.2.4.1
   NAD + CoA + Pyruvate -> NADH + CO2 + Acetyl-CoA  (cytosol)
   Genes: MCX4294043.1

Lysine degradation
1. 6-Amino-2-oxohexanoate cyclation
   2-Oxo-6-aminocaproate -> delta1-Piperideine-2-carboxylate + H2O + H+  (cytosol)

Tryptophan metabolism
1. rxn02989
   2-Amino-3-carboxymuconate semialdehyde -> H2O + Quinolinate  (cytosol)

L-lysine degradation VII
1. RXN-8243
   H2O2 + 2-Oxo-6-aminocaproate -> 5-Aminopentanoate + H2O + CO2  (cytosol)

Lipid A-core biosynthesis (E. coli K-12)
1. heptosyltransferase I (LPS core synthesis), EC 2.4.-.-
   kdo2-lipid a + ADP-L-glycero-D-manno-heptose + 3 H+ -> heptosyl-kdo2-lipidA + ADP  (cytosol)
2. heptosyltransferase II (LPS core synthesis), EC 2.-.-.-
   ADP-L-glycero-D-manno-heptose + heptosyl-kdo2-lipidA -> ADP + heptosyl-heptosyl-kdo2-lipidA  (cytosol)

glycine betaine biosynthesis IV (from glycine)
1. S-adenosyl-L-methionine:N,N-dimethylglycine N-methyltransferase, EC 2.1.1.-, 2.1.1.157, 2.1.1.161
   BET + S-Adenosyl-homocysteine + H+ -> S-Adenosyl-L-methionine + Dimethylglycine  (cytosol)
2. S-adenosyl-L-methionine:sarcosine N-methyltransferase, EC 2.1.1.-, 2.1.1.156, 2.1.1.157
   Dimethylglycine + S-Adenosyl-homocysteine + H+ -> Sarcosine + S-Adenosyl-L-methionine  (cytosol)

rubber biosynthesis
1. Farnesyl diphosphate:Isopentenyl diphosphate farnesyl cistransferase, EC 2.5.1.-
   Isopentenyldiphosphate + Farnesyldiphosphate -> trans,trans,cis-Geranylgeranyl diphosphate + PPi + H+  (cytosol)

pyridoxal 5'-phosphate biosynthesis II
1. pyridoxal 5'-phosphate synthase (glutamine hydrolyzing), EC 4.3.3.6
   L-Glutamine + ribose-5-phosphate + Glyceraldehyde3-phosphate -> 3 H2O + Phosphate + Pyridoxal phosphate + L-Glutamate + H+  (cytosol)

L-methionine biosynthesis I
1. rxn41492_c0
   Dehydroalanine -> 2-iminiopropanoate  (cytosol)
2. rxn44493_c0
   H2O + 2-iminiopropanoate -> NH3 + Pyruvate  (cytosol)

L-cysteine degradation II
1. rxn47875_c0
   L-Cysteine -> H+ + H2S + Dehydroalanine  (cytosol)

2-aminoethylphosphonate degradation III
1. (2-aminoethyl)phosphonate,2-oxoglutarate:oxygen oxidoreductase (1-hydroxylating), EC 1.14.11.46
   O2 + 2-Oxoglutarate + Ciliatine -> 1-Hydroxy-2-aminoethylphosphonate + CO2 + Succinate  (cytosol)
2. 2-amino-1-hydroxyethylphosphonate:oxygen 1-oxidoreductase (glycine-forming), EC 1.13.11.78
   O2 + 1-Hydroxy-2-aminoethylphosphonate -> Phosphate + Glycine + 2 H+  (cytosol)